A KEGG organism pathway
Organism: Molossus molossus (Pallas's mastiff bat) (Eukaryotes > Animals > Mammals > Chiroptera) (part 2 of 3)
Derived from the reference map by orthology, which does not show that the pathway is active here.

[Further reactions]
Oxaloacetate <=> Phosphoenolpyruvate. ITP + Oxaloacetate <=> IDP + Phosphoenolpyruvate + CO2 (R00726, EC 4.1.1.32). Catalysed by phosphoenolpyruvate carboxykinase (GTP): PCK2, PCK1.
Sinapyl alcohol <=> Syringyl lignin (R03919, EC 1.11.1.7). Catalysed by peroxiredoxin 6: PRDX6 (118637347).
3,4-Dihydroxy-L-phenylalanine <=> Dopamine. 3,4-Dihydroxy-L-phenylalanine <=> Dopamine + CO2 (R02080, EC 4.1.1.28). Catalysed by aromatic-L-amino-acid/L-tryptophan decarboxylase: DDC.
Dopamine <=> 3,4-Dihydroxyphenylacetaldehyde. Dopamine + H2O + Oxygen <=> 3,4-Dihydroxyphenylacetaldehyde + Ammonia + Hydrogen peroxide (R04300, EC 1.4.3.21, 1.4.3.4). Catalysed by monoamine oxidase: 118620895, MAOB (118635850), MAOA (118636146); primary-amine oxidase: AOC3 (118633793), AOC2 (118633794), 118633795, 118634792.
L-Tyrosine <=> 3-(4-Hydroxyphenyl)pyruvate. L-Tyrosine + H2O + Oxygen <=> 3-(4-Hydroxyphenyl)pyruvate + Ammonia + Hydrogen peroxide (R00729, EC 1.4.3.2). Catalysed by L-amino-acid oxidase: IL4I1 (118638866).
L-Tyrosine <=> 3,4-Dihydroxy-L-phenylalanine. L-Tyrosine + Oxygen <=> 3,4-Dihydroxy-L-phenylalanine + H2O (R00731, EC 1.14.18.1). Catalysed by tyrosinase: TYR (118628030).
L-Tyrosine <=> 3-(4-Hydroxyphenyl)pyruvate. L-Tyrosine + 2-Oxoglutarate <=> 3-(4-Hydroxyphenyl)pyruvate + L-Glutamate (R00734, EC 2.6.1.1, 2.6.1.5). Catalysed by tyrosine aminotransferase: TAT; aspartate aminotransferase, cytoplasmic: GOT1L1, GOT1; aspartate aminotransferase, mitochondrial: GOT2.
L-Tyrosine <=> Tyramine. L-Tyrosine <=> Tyramine + CO2 (R00736, EC 4.1.1.28). Catalysed by aromatic-L-amino-acid/L-tryptophan decarboxylase: DDC.
Tyramine <=> Dopamine. Tyramine + Oxygen + NADH + H+ <=> Dopamine + NAD+ + H2O (R02383, EC 1.14.18.1). Catalysed by tyrosinase: TYR.
L-Tyrosine <=> 3,4-Dihydroxy-L-phenylalanine. L-Tyrosine + Tetrahydrobiopterin + Oxygen <=> 3,4-Dihydroxy-L-phenylalanine + 4a-Hydroxytetrahydrobiopterin (R07212, EC 1.14.16.2). Catalysed by tyrosine 3-monooxygenase: TH (118628135).
Coniferyl alcohol <=> Guaiacyl lignin (R02596, EC 1.11.1.7). Catalysed by peroxiredoxin 6: PRDX6.
4-Coumaryl alcohol <=> p-Hydroxyphenyl lignin (R04007, EC 1.11.1.7). Catalysed by peroxiredoxin 6: PRDX6.
Dimethylallyl diphosphate <=> tRNA containing 6-isopentenyladenosine. Dimethylallyl diphosphate + tRNA adenine <=> Diphosphate + tRNA containing 6-isopentenyladenosine (R01122, EC 2.5.1.75). Catalysed by tRNA dimethylallyltransferase: TRIT1 (118626485).
Menaquinone <=> Menaquinol. Menaquinone + H+ + NADH <=> Menaquinol + NAD+ (R02964, EC 1.6.5.2). Catalysed by NAD(P)H dehydrogenase (quinone): 118630831, 118636652, NQO1 (118639022).
Menaquinol <=> 2,3-Epoxymenaquinone. 2,3-Epoxymenaquinone + Gla protein + H2O <=> Menaquinol + Gla protein precursor + CO2 + Oxygen (R09991, EC 4.1.1.90). Catalysed by vitamin K-dependent gamma-carboxylase: GGCX (118630499).
Menaquinone <=> 2,3-Epoxymenaquinone. 2,3-Epoxymenaquinone + Dithiothreitol <=> Menaquinone + Oxidized dithiothreitol + H2O (R09992, EC 1.17.4.4). Catalysed by vitamin-K-epoxide reductase (warfarin-sensitive): VKORC1L1 (118641647), VKORC1 (118641657).
Phylloquinol <=> Phylloquinone. Phylloquinone + NADH + H+ <=> Phylloquinol + NAD+ (R03816, EC 1.6.5.2). Catalysed by NAD(P)H dehydrogenase (quinone): 118630831, 118636652, NQO1.
Phylloquinone <=> Vitamin K1 epoxide. Phylloquinone + Oxidized dithiothreitol + H2O <=> Vitamin K1 epoxide + Dithiothreitol (R03511, EC 1.17.4.4). Catalysed by vitamin-K-epoxide reductase (warfarin-sensitive): VKORC1L1, VKORC1.
Phylloquinol <=> Vitamin K1 epoxide. Gla protein + Vitamin K1 epoxide + H2O <=> Gla protein precursor + Phylloquinol + CO2 + Oxygen (R05144, EC 4.1.1.90). Catalysed by vitamin K-dependent gamma-carboxylase: GGCX.
L-Histidine <=> Histamine. L-Histidine <=> Histamine + CO2 (R01167, EC 4.1.1.22). Catalysed by histidine decarboxylase: HDC (118618840).
2-Oxoglutarate <=> Succinyl-CoA. 2-Oxoglutarate + CoA + NAD+ <=> Succinyl-CoA + CO2 + NADH + H+ (R08549, EC 1.2.1.105). Catalysed by 2-oxoglutarate dehydrogenase E1 component: OGDH (118619562), OGDHL (118632217); dihydrolipoyl dehydrogenase: DLD; 2-oxoglutarate dehydrogenase E2 component (dihydrolipoamide succinyltransferase): DLST (118630747).
L-Glutamate <=> L-Glutamyl 5-phosphate. ATP + L-Glutamate <=> ADP + L-Glutamyl 5-phosphate (R00239, EC 2.7.2.11). Catalysed by delta-1-pyrroline-5-carboxylate synthetase: ALDH18A1 (118632071).
L-Glutamate <=> N-Acetyl-L-glutamate. Acetyl-CoA + L-Glutamate <=> CoA + N-Acetyl-L-glutamate (R00259, EC 2.3.1.1). Catalysed by N-acetylglutamate synthase: NAGS (118635041).
Uroporphyrinogen I <=> Coproporphyrinogen I. Uroporphyrinogen I <=> Coproporphyrinogen I + 4 CO2 (R04972, EC 4.1.1.37). Catalysed by uroporphyrinogen decarboxylase: UROD.
Coproporphyrinogen III <=> Coproporphyrin III. Coproporphyrinogen III + 3 Oxygen <=> Coproporphyrin III + 3 Hydrogen peroxide (R04178, EC 1.3.3.15). Catalysed by protoporphyrinogen/coproporphyrinogen III oxidase: PPOX.
Heme <=> Biliverdin. Heme + 3 [Reduced NADPH---hemoprotein reductase] + 3 Oxygen <=> Biliverdin + CO + Fe2+ + 3 [Oxidized NADPH---hemoprotein reductase] + 3 H2O (R00311, EC 1.14.14.18). Catalysed by heme oxygenase 1: HMOX1 (118624557); heme oxygenase 2: HMOX2 (118641450).
Heme <=> Heme O. Heme + H2O + trans,trans-Farnesyl diphosphate <=> Heme O + Diphosphate (R07411, EC 2.5.1.141). Catalysed by heme o synthase: 118634936.
Heme O <=> Heme A. Heme O + H2O + 2 Acceptor <=> Heme A + 2 Reduced acceptor (R07412, EC 1.17.99.9). Catalysed by heme a synthase: COX15 (118632422).
3-Phospho-D-glycerate <=> 3-Phospho-D-glyceroyl phosphate. ATP + 3-Phospho-D-glycerate <=> ADP + 3-Phospho-D-glyceroyl phosphate (R01512, EC 2.7.2.3). Catalysed by phosphoglycerate kinase: PGK2 (118621837), PGK1 (118635918), 118642414.
3-Phospho-D-glycerate <=> 3-Phosphonooxypyruvate. 3-Phospho-D-glycerate + NAD+ <=> 3-Phosphonooxypyruvate + NADH + H+ (R01513, EC 1.1.1.95). Catalysed by D-3-phosphoglycerate dehydrogenase / 2-oxoglutarate reductase: PHGDH (118637281), 118642491.
L-Serine <=> Pyruvate. L-Serine <=> Pyruvate + Ammonia (R00220, EC 4.3.1.17, 4.3.1.19). Catalysed by L-serine/L-threonine ammonia-lyase: SDS (118640148), SDSL (118640244).
L-Serine <=> O-Phospho-L-serine. O-Phospho-L-serine + H2O <=> L-Serine + Orthophosphate (R00582, EC 3.1.3.3). Catalysed by phosphoserine phosphatase: PSPH (118642434).
O-Phospho-L-serine <=> 3-Phosphonooxypyruvate. O-Phospho-L-serine + 2-Oxoglutarate <=> 3-Phosphonooxypyruvate + L-Glutamate (R04173, EC 2.6.1.52). Catalysed by phosphoserine aminotransferase: 118619319, 118630208.
L-Serine <=> L-Cysteine. L-Serine + Hydrogen sulfide <=> L-Cysteine + H2O (R00891, EC 4.2.1.22). Catalysed by cystathionine beta-synthase: CBS (118617380).
L-Serine <=> L-Cystathionine. L-Serine + L-Homocysteine <=> L-Cystathionine + H2O (R01290, EC 4.2.1.22). Catalysed by cystathionine beta-synthase: CBS.
L-Cystathionine <=> L-Cysteine. L-Cystathionine + H2O <=> L-Cysteine + Ammonia + 2-Oxobutanoate (R01001, EC 4.4.1.1). Catalysed by cystathionine gamma-lyase: CTH (118626517).
L-Cystathionine <=> L-Homocysteine. L-Cystathionine + H2O <=> L-Homocysteine + Ammonia + Pyruvate (R01286, EC 4.4.1.13). Catalysed by kynurenine---oxoglutarate transaminase / cysteine-S-conjugate beta-lyase / glutamine---phenylpyruvate transaminase: KYAT3 (118626470), KYAT1 (118630138).
L-Homocysteine <=> L-Methionine. 5-Methyltetrahydrofolate + L-Homocysteine <=> Tetrahydrofolate + L-Methionine (R00946, EC 2.1.1.13). Catalysed by 5-methyltetrahydrofolate--homocysteine methyltransferase: MTR (118640540).
2-Oxo-5-methylthiopentanoic acid <=> Homomethionine. 2-Oxo-5-methylthiopentanoic acid + L-Amino acid <=> Homomethionine + 2-Oxo acid (R08622, EC 2.6.1.-). Catalysed by branched-chain amino acid aminotransferase: BCAT1, BCAT2.
L-Homocysteine <=> L-Methionine. Betaine + L-Homocysteine <=> N,N-Dimethylglycine + L-Methionine (R02821, EC 2.1.1.5). Catalysed by betaine-homocysteine S-methyltransferase: BHMT (118641671).
L-Homocysteine <=> L-Methionine. S-Methyl-L-methionine + L-Homocysteine <=> 2 L-Methionine (R11063, EC 2.1.1.10). Catalysed by homocysteine S-methyltransferase: 118641675.
D-Glycerate <=> 2-Phospho-D-glycerate. D-Glycerate + ATP <=> 2-Phospho-D-glycerate + ADP (R08572, EC 2.7.1.165). Catalysed by glycerate 2-kinase: GLYCTK (118633283).
2-Phospho-D-glycerate <=> Phosphoenolpyruvate. 2-Phospho-D-glycerate <=> Phosphoenolpyruvate + H2O (R00658, EC 4.2.1.11). Catalysed by enolase 1/2/3: ENO2 (118623632), ENO1 (118626339), ENO4 (118632204), ENO3 (118634068).
2-Phospho-D-glycerate <=> 3-Phospho-D-glycerate (R01518, EC 5.4.2.11). Catalysed by 2,3-bisphosphoglycerate-dependent phosphoglycerate mutase: PGAM2 (118619793), 118625836, PGAM1 (118632583); bisphosphoglycerate/phosphoglycerate mutase: BPGM (118619861).
Ammonia <=> L-Glutamine. L-Glutamine + H2O <=> L-Glutamate + Ammonia (R00256, EC 3.5.1.2, 6.3.5.5). Catalysed by glutaminase: GLS2 (118624323), GLS (118625732); carbamoyl-phosphate synthase / aspartate carbamoyltransferase / dihydroorotase: CAD.
L-Proline <=> (S)-1-Pyrroline-5-carboxylate. L-Proline + NAD+ <=> (S)-1-Pyrroline-5-carboxylate + NADH + H+ (R01248, EC 1.5.1.2). Catalysed by pyrroline-5-carboxylate reductase: PYCR1 (118633965), PYCR2 (118640555), PYCR3 (118643281).
L-Proline <=> (S)-1-Pyrroline-5-carboxylate. L-Proline + NADP+ <=> (S)-1-Pyrroline-5-carboxylate + NADPH + H+ (R01251, EC 1.5.1.2). Catalysed by pyrroline-5-carboxylate reductase: PYCR1, PYCR2, PYCR3.
L-Proline <=> (S)-1-Pyrroline-5-carboxylate. L-Proline + Quinone <=> (S)-1-Pyrroline-5-carboxylate + Hydroquinone (R01253, EC 1.5.5.2). Catalysed by proline dehydrogenase: 118639785.
ATP + Glycerol <=> ADP + sn-Glycerol 3-phosphate (R00847, EC 2.7.1.30). Catalysed by glycerol kinase: 118616056, GK (118635589), GK2 (118643559).
ATP + Glycerone <=> ADP + Glycerone phosphate (R01011, EC 2.7.1.29). Catalysed by triose/dihydroxyacetone kinase / FAD-AMP lyase (cyclizing): TKFC (118628319).
ADP <=> ATP. ATP + H2O <=> ADP + Orthophosphate (R00086, EC 3.6.1.15, 3.6.1.5, 3.6.1.-). Catalysed by adenosinetriphosphatase: ENTPD2 (118629619); apyrase: ENTPD8 (118629536), ENTPD1 (118632449), ENTPD3 (118633202); nucleoside-triphosphatase: NTPCR (118640720).
ATP + 1-Acylglycerol <=> ADP + 1-Acyl-sn-glycerol 3-phosphate (R02757, EC 2.7.1.94). Catalysed by acylglycerol kinase: AGK (118620239).
Links 1-Acylglycerol and Glycerol. 1-Acylglycerol + H2O <=> Glycerol + Fatty acid (R01351, EC 3.1.1.23). Catalysed by acylglycerol lipase: MGLL (118618833); abhydrolase domain-containing protein 16A: ABHD16A (118621379).
Links Glycerol and D-Glyceraldehyde. Glycerol + NAD+ <=> D-Glyceraldehyde + NADH + H+ (R01036, EC 1.1.1.21). Catalysed by aldehyde reductase: AKR1B1 (118619900).
Links D-Glyceraldehyde and D-Glycerate. D-Glyceraldehyde + NAD+ + H2O <=> D-Glycerate + NADH + H+ (R01752, EC 1.2.1.3). Catalysed by aldehyde dehydrogenase (NAD+): ALDH1B1, ALDH16A1, ALDH2, ALDH3A2; aldehyde dehydrogenase family 9 member A1: ALDH9A1; aldehyde dehydrogenase family 7 member A1: ALDH7A1.
Links Glycerol and Triacylglycerol. Glycerol + Fatty acid <=> Triacylglycerol (R01350, EC 3.1.1.34). Catalysed by lipoprotein lipase: LPL (118616087).
Links Triacylglycerol and 1,2-Diacyl-sn-glycerol. Triacylglycerol + H2O <=> 1,2-Diacyl-sn-glycerol + Fatty acid (R02250, EC 3.1.1.3). Catalysed by bile salt-stimulated lipase: CEL (118629983); patatin-like phospholipase domain-containing protein 3: 118618081, 118623259, 118623260; pancreatic triacylglycerol lipase: 118632241; pancreatic lipase-related protein 1: PNLIPRP1 (118632257); pancreatic lipase-related protein 2: 118632290; pancreatic lipase-related protein 3: PNLIPRP3 (118632539); gastric triacylglycerol lipase: 118632443, 118632721; patatin-like phospholipase domain-containing protein 2: PNPLA2 (118643197); hepatic triacylglycerol lipase: LIPC (118617962); endothelial lipase: LIPG (118618865).
1,2-Diacyl-sn-glycerol <=> Phosphatidate. Phosphatidate + H2O <=> 1,2-Diacyl-sn-glycerol + Orthophosphate (R02239, EC 3.1.3.4). Catalysed by phospholipid phosphatase: PLPP2 (118616127), PLPP3 (118627180), PLPP1 (118641651); phosphatidate phosphatase LPIN: LPIN3 (118618448), LPIN2 (118619361), LPIN1 (118630717); diacylglycerol diphosphate phosphatase / phosphatidate phosphatase: PLPP5 (118622294), PLPP4 (118632455).
Phosphatidylserine <=> Phosphatidylethanolamine. Phosphatidylserine <=> Phosphatidylethanolamine + CO2 (R02055, EC 4.1.1.65). Catalysed by phosphatidylserine decarboxylase: PISD (118640145).
Phosphatidylethanolamine <=> Phosphatidate. Phosphatidylethanolamine + H2O <=> Ethanolamine + Phosphatidate (R02051, EC 3.1.4.4). Catalysed by phospholipase D1/2: PLD1 (118617100), PLD2 (118633939); phospholipase D3/4: PLD4 (118636139), PLD3 (118639456).
Phosphatidate <=> CDP-diacylglycerol. CTP + Phosphatidate <=> Diphosphate + CDP-diacylglycerol (R01799, EC 2.7.7.41). Catalysed by phosphatidate cytidylyltransferase: CDS1 (118617857), CDS2 (118618983).
Phosphatidylcholine <=> Phosphatidate. Phosphatidylcholine + H2O <=> Phosphatidate + Choline (R01310, EC 3.1.4.4). Catalysed by phospholipase D1/2: PLD1, PLD2; phospholipase D3/4: PLD4, PLD3.
Phosphatidate <=> 1-Acyl-sn-glycerol 3-phosphate. Phosphatidate + CoA <=> 1-Acyl-sn-glycerol 3-phosphate + Acyl-CoA (R02241, EC 2.3.1.51). Catalysed by lysophosphatidate acyltransferase: AGPAT1 (118620998), AGPAT2 (118629391); lysocardiolipin and lysophospholipid acyltransferase: LCLAT1 (118630439); lysophospholipid acyltransferase 1/2: MBOAT1 (118626398), MBOAT2 (118630692); lysophosphatidic acid acyltransferase / lysophosphatidylinositol acyltransferase: AGPAT3 (118616856), AGPAT4 (118621246); lysophosphatidiate acyltransferase: AGPAT5 (118622261).
1,2-Diacyl-sn-glycerol <=> Phosphatidate. ATP + 1,2-Diacyl-sn-glycerol <=> ADP + Phosphatidate (R02240, EC 2.7.1.107). Catalysed by diacylglycerol kinase (ATP): DGKG (118616881), DGKB (118619855), DGKI (118619905), DGKH (118622504), DGKA (118623392), DGKD (118625746), DGKZ (118627494), DGKE (118633882), DGKK (118636235), DGKQ (118642389).
Links Triacylglycerol and 1,2-Diacyl-sn-glycerol. Triacylglycerol + CoA <=> 1,2-Diacyl-sn-glycerol + Acyl-CoA (R02251, EC 2.3.1.20). Catalysed by diacylglycerol O-acyltransferase 1: DGAT1 (118643309); diacylglycerol O-acyltransferase 2: DGAT2 (118628088); 2-acylglycerol O-acyltransferase 3: MOGAT3 (118642105).
Phosphatidylcholine <=> (9Z,12Z,15Z)-Octadecatrienoic acid. Phosphatidylcholine + H2O <=> 1-Acyl-sn-glycero-3-phosphocholine + (9Z,12Z,15Z)-Octadecatrienoic acid (R07859, EC 3.1.1.4). Catalysed by secretory phospholipase A2: 118626499, 118626618, PLA2G2F (118626821), PLA2G2C (118626975), PLA2G2D (118627023), PLA2G12B (118632582), PLA2G12A (118639782), PLA2G1B (118640229), PLA2G3 (118640414), 118642127; phospholipase B1, membrane-associated: PLB1 (118631126); cytosolic phospholipase A2: PLA2G4B (118628856), PLA2G4E (118634813), PLA2G4F (118637733), PLA2G4A (118638018), PLA2G4D (118641275); calcium-independent phospholipase A2: PLA2G6 (118623893); HRAS-like suppressor 3: PLAAT2 (118628213), 118628214.
Phosphatidylcholine <=> (9Z,12Z,15Z)-Octadecatrienoic acid. Phosphatidylcholine + H2O <=> 2-Acyl-sn-glycero-3-phosphocholine + (9Z,12Z,15Z)-Octadecatrienoic acid (R07860, EC 3.1.1.32). Catalysed by HRAS-like suppressor 3: PLAAT2, 118628214.
Phosphatidylethanolamine <=> 1,2-Diacyl-sn-glycerol. Phosphatidylethanolamine + H2O <=> 1,2-Diacyl-sn-glycerol + Ethanolamine phosphate (R02052, EC 3.1.4.62). Catalysed by sphingomyelin synthase / ceramide phosphoethanolamine synthase / phosphatidylethanolamine phospholipase C: SGMS1 (118632035), SGMS2 (118638591); ceramide phosphoethanolamine synthase / phosphatidylethanolamine phospholipase C: SAMD8 (118632520).
Phosphatidylethanolamine <=> Phosphatidyl-N-methylethanolamine. S-Adenosyl-L-methionine + Phosphatidylethanolamine <=> S-Adenosyl-L-homocysteine + Phosphatidyl-N-methylethanolamine (R02056, EC 2.1.1.17). Catalysed by phosphatidylethanolamine/phosphatidyl-N-methylethanolamine N-methyltransferase: PEMT (118641309).
Phosphatidyl-N-methylethanolamine <=> Phosphatidyl-N-dimethylethanolamine. S-Adenosyl-L-methionine + Phosphatidyl-N-methylethanolamine <=> S-Adenosyl-L-homocysteine + Phosphatidyl-N-dimethylethanolamine (R03424, EC 2.1.1.71). Catalysed by phosphatidylethanolamine/phosphatidyl-N-methylethanolamine N-methyltransferase: PEMT.
Phosphatidyl-N-dimethylethanolamine <=> Phosphatidylcholine. S-Adenosyl-L-methionine + Phosphatidyl-N-dimethylethanolamine <=> S-Adenosyl-L-homocysteine + Phosphatidylcholine (R01320, EC 2.1.1.71). Catalysed by phosphatidylethanolamine/phosphatidyl-N-methylethanolamine N-methyltransferase: PEMT.
Phosphatidylethanolamine <=> 1,2-Diacyl-sn-glycerol. CDP-ethanolamine + 1,2-Diacyl-sn-glycerol <=> CMP + Phosphatidylethanolamine (R02057, EC 2.7.8.1). Catalysed by ethanolaminephosphotransferase: SELENOI (118631148); choline/ethanolamine phosphotransferase: CEPT1 (118637260).
Phosphatidylserine <=> Phosphatidylethanolamine. Phosphatidylethanolamine + L-Serine <=> Phosphatidylserine + Ethanolamine (R07376, EC 2.7.8.29). Catalysed by phosphatidylserine synthase 2: PTDSS2 (118643158).
ADP <=> ATP. ATP + NDP <=> ADP + Nucleoside triphosphate (R00331, EC 2.7.4.6). Catalysed by nucleoside-diphosphate kinase: 118623628, 118630949, NME6 (118633216), NME2 (118634220), 118634221, NME7 (118637583), NME3 (118641411), NME4 (118642270); adenylate/nucleoside-diphosphate kinase: AK9 (118621672).
L-Ornithine <=> L-Glutamate 5-semialdehyde. L-Ornithine + 2-Oxoglutarate <=> L-Glutamate 5-semialdehyde + L-Glutamate (R00667, EC 2.6.1.13). Catalysed by ornithine--oxo-acid transaminase: OAT (118632316).
L-Glutamate 5-semialdehyde <=> L-Glutamyl 5-phosphate. L-Glutamate 5-semialdehyde + Orthophosphate + NADP+ <=> L-Glutamyl 5-phosphate + NADPH + H+ (R03313, EC 1.2.1.41). Catalysed by delta-1-pyrroline-5-carboxylate synthetase: ALDH18A1.
L-Ornithine <=> Putrescine. L-Ornithine <=> Putrescine + CO2 (R00670, EC 4.1.1.17). Catalysed by ornithine decarboxylase: 118626804, ODC1 (118630846).
N-Methylputrescine <=> 1-Methylpyrrolinium. N-Methylputrescine + Oxygen + H+ <=> 1-Methylpyrrolinium + Hydrogen peroxide + Ammonia (R04027, EC 1.4.3.21). Catalysed by primary-amine oxidase: AOC3, AOC2, 118633795, 118634792.
S-Adenosylmethioninamine + Putrescine <=> Spermidine. S-Adenosylmethioninamine + Putrescine <=> 5'-Methylthioadenosine + Spermidine (R01920, EC 2.5.1.16). Catalysed by spermidine synthase: SRM (118626614).
sn-Glycerol 3-phosphate <=> Glycerone phosphate. sn-Glycerol 3-phosphate + NAD+ <=> Glycerone phosphate + NADH + H+ (R00842, EC 1.1.1.8). Catalysed by glycerol-3-phosphate dehydrogenase (NAD+): GPD1 (118624606), GPD1L (118633364).
sn-Glycerol 3-phosphate <=> Glycerone phosphate. sn-Glycerol 3-phosphate + FAD <=> Glycerone phosphate + FADH2 (R00848, EC 1.1.5.3). Catalysed by glycerol-3-phosphate dehydrogenase: GPD2 (118625764).
sn-Glycerol 3-phosphate <=> 1-Acyl-sn-glycerol 3-phosphate. sn-Glycerol 3-phosphate + Acyl-CoA <=> 1-Acyl-sn-glycerol 3-phosphate + CoA (R00851, EC 2.3.1.15). Catalysed by glycerol-3-phosphate O-acyltransferase 1/2: GPAT2 (118630588), GPAM (118632347); glycerol-3-phosphate O-acyltransferase 3/4: GPAT4 (118622243), GPAT3 (118632925).
D-Ribulose 5-phosphate <=> D-Xylulose 5-phosphate (R01529, EC 5.1.3.1). Catalysed by ribulose-phosphate 3-epimerase: RPE (118625401), 118636058.
4-Hydroxy-3-polyprenylbenzoate <=> 3,4-Dihydroxy-5-polyprenylbenzoate. 4-Hydroxy-3-polyprenylbenzoate + 2 Reduced [2Fe-2S] ferredoxin + Oxygen + 2 H+ <=> 3,4-Dihydroxy-5-polyprenylbenzoate + 2 Oxidized [2Fe-2S] ferredoxin + H2O (R08770, EC 1.14.15.45). Catalysed by 4-hydroxy-3-polyprenylbenzoate 5-hydroxylase / 2-methoxy-6-polyprenylphenol 4-hydroxylase: COQ6 (118629023).
3,4-Dihydroxy-5-polyprenylbenzoate <=> 3-Methoxy-4-hydroxy-5-polyprenylbenzoate. 3,4-Dihydroxy-5-polyprenylbenzoate + S-Adenosyl-L-methionine <=> 3-Methoxy-4-hydroxy-5-polyprenylbenzoate + S-Adenosyl-L-homocysteine (R08771, EC 2.1.1.114). Catalysed by polyprenyldihydroxybenzoate methyltransferase / 3-demethylubiquinol 3-O-methyltransferase: COQ3 (118621132).
3-Methoxy-4-hydroxy-5-polyprenylbenzoate <=> 2-Polyprenyl-6-methoxyphenol. 3-Methoxy-4-hydroxy-5-polyprenylbenzoate <=> 2-Polyprenyl-6-methoxyphenol + CO2 (R08772, EC 4.1.1.130). Catalysed by 4-hydroxy-3-methoxy-5-polyprenylbenzoate decarboxylase: COQ4 (118630284).
2-Polyprenyl-6-methoxyphenol <=> 2-Polyprenyl-6-methoxy-1,4-benzoquinone. 2-Polyprenyl-6-methoxyphenol + Oxygen <=> 2-Polyprenyl-6-methoxy-1,4-benzoquinone + H2O (R08773, EC 1.14.13.-). Catalysed by 4-hydroxy-3-polyprenylbenzoate 5-hydroxylase / 2-methoxy-6-polyprenylphenol 4-hydroxylase: COQ6.
2-Polyprenyl-6-methoxy-1,4-benzoquinone <=> 2-Polyprenyl-3-methyl-6-methoxy-1,4-benzoquinone. 2-Polyprenyl-6-methoxy-1,4-benzoquinone + S-Adenosyl-L-methionine <=> 2-Polyprenyl-3-methyl-6-methoxy-1,4-benzoquinone + S-Adenosyl-L-homocysteine (R08774). Catalysed by 2-methoxy-6-polyprenyl-1,4-benzoquinol methylase: COQ5.
2-Polyprenyl-3-methyl-6-methoxy-1,4-benzoquinone <=> 2-Polyprenyl-3-methyl-5-hydroxy-6-methoxy-1,4-benzoquinone. 2-Polyprenyl-3-methyl-6-methoxy-1,4-benzoquinone + Reduced acceptor + Oxygen <=> 2-Polyprenyl-3-methyl-5-hydroxy-6-methoxy-1,4-benzoquinone + Acceptor + H2O (R08775, EC 1.14.13.-). Catalysed by 3-demethoxyubiquinol 3-hydroxylase: COQ7.
2-Polyprenyl-3-methyl-5-hydroxy-6-methoxy-1,4-benzoquinone <=> Ubiquinone. 2-Polyprenyl-3-methyl-5-hydroxy-6-methoxy-1,4-benzoquinone + S-Adenosyl-L-methionine <=> Ubiquinone + S-Adenosyl-L-homocysteine (R08781, EC 2.1.1.64). Catalysed by polyprenyldihydroxybenzoate methyltransferase / 3-demethylubiquinol 3-O-methyltransferase: COQ3.
2-Polyprenyl-3-methyl-6-methoxy-1,4-benzoquinone <=> 2-Polyprenyl-3-methyl-5-hydroxy-6-methoxy-1,4-benzoquinone. 2-Polyprenyl-3-methyl-6-methoxy-1,4-benzoquinone + NADH + Oxygen <=> 2-Polyprenyl-3-methyl-5-hydroxy-6-methoxy-1,4-benzoquinone + NAD+ + H2O (R13408, EC 1.14.13.253). Catalysed by 3-demethoxyubiquinone 3-hydroxylase (NADH): COQ7.
D-Fructose 6-phosphate <=> D-Fructose 1,6-bisphosphate. ATP + D-Fructose 6-phosphate <=> ADP + D-Fructose 1,6-bisphosphate (R00756, EC 2.7.1.11). Catalysed by 6-phosphofructokinase 1: PFKL (118617445), PFKM (118624229), PFKP (118636310).
D-Fructose 1,6-bisphosphate <=> Glycerone phosphate + D-Glyceraldehyde 3-phosphate (R01068, EC 4.1.2.13). Catalysed by fructose-bisphosphate aldolase, class I: ALDOB (118629778), ALDOC (118634750), ALDOA (118642310).
D-Glyceraldehyde 3-phosphate <=> Glycerone phosphate (R01015, EC 5.3.1.1). Catalysed by triosephosphate isomerase (TIM): TPI1 (118624143).
D-Glyceraldehyde 3-phosphate <=> 3-Phospho-D-glyceroyl phosphate. D-Glyceraldehyde 3-phosphate + Orthophosphate + NAD+ <=> 3-Phospho-D-glyceroyl phosphate + NADH + H+ (R01061, EC 1.2.1.12). Catalysed by glyceraldehyde 3-phosphate dehydrogenase (phosphorylating): 118617167, GAPDH (118623614), 118625320, 118641316; glyceraldehyde-3-phosphate dehydrogenase (phosphorylating), spermatogenic: GAPDHS (118638629).
D-Glyceraldehyde 3-phosphate + D-Fructose 6-phosphate <=> D-Erythrose 4-phosphate + D-Xylulose 5-phosphate. D-Fructose 6-phosphate + D-Glyceraldehyde 3-phosphate <=> D-Erythrose 4-phosphate + D-Xylulose 5-phosphate (R01067, EC 2.2.1.1). Catalysed by transketolase: TKTL2 (118615990), TKT (118632903), TKTL1 (118636247).
D-Glyceraldehyde 3-phosphate + Sedoheptulose 7-phosphate <=> D-Xylulose 5-phosphate + D-Ribose 5-phosphate. Sedoheptulose 7-phosphate + D-Glyceraldehyde 3-phosphate <=> D-Ribose 5-phosphate + D-Xylulose 5-phosphate (R01641, EC 2.2.1.1). Catalysed by transketolase: TKTL2, TKT, TKTL1.
D-Ribose 5-phosphate <=> 5-Phospho-alpha-D-ribose 1-diphosphate. ATP + D-Ribose 5-phosphate <=> AMP + 5-Phospho-alpha-D-ribose 1-diphosphate (R01049, EC 2.7.6.1). Catalysed by ribose-phosphate pyrophosphokinase: 118615967, 118625679, 118635978, PRPS2 (118636264), PRPS1 (118636306).
D-Ribose 5-phosphate <=> D-Ribulose 5-phosphate (R01056, EC 5.3.1.6). Catalysed by ribose 5-phosphate isomerase A: RPIA (118627034).
D-Glyceraldehyde 3-phosphate + Sedoheptulose 7-phosphate <=> D-Erythrose 4-phosphate + D-Fructose 6-phosphate. Sedoheptulose 7-phosphate + D-Glyceraldehyde 3-phosphate <=> D-Erythrose 4-phosphate + D-Fructose 6-phosphate (R08575, EC 2.2.1.2). Catalysed by transaldolase: TALDO1 (118643154).
D-Fructose 6-phosphate <=> D-Fructose 1,6-bisphosphate. D-Fructose 1,6-bisphosphate + H2O <=> D-Fructose 6-phosphate + Orthophosphate (R00762, EC 3.1.3.11). Catalysed by fructose-1,6-bisphosphatase I: FBP1 (118629515), FBP2 (118629672).
L-2-Aminoadipate <=> 2-Oxoadipate. L-2-Aminoadipate + 2-Oxoglutarate <=> 2-Oxoadipate + L-Glutamate (R01939, EC 2.6.1.39). Catalysed by kynurenine/2-aminoadipate aminotransferase: AADAT (118615431), 118615432.
2-Oxoadipate <=> Glutaryl-CoA. 2-Oxoadipate + CoA + NAD+ <=> Glutaryl-CoA + CO2 + NADH + H+ (R01933, EC 1.2.1.-). Catalysed by dihydrolipoyl dehydrogenase: DLD; 2-oxoglutarate dehydrogenase E2 component (dihydrolipoamide succinyltransferase): DLST; 2-oxoadipate dehydrogenase E1 component: DHTKD1 (118642818).
Glutaryl-CoA <=> Crotonoyl-CoA. Glutaryl-CoA + Electron-transferring flavoprotein <=> Crotonoyl-CoA + Reduced electron-transferring flavoprotein + CO2 (R02488, EC 1.3.8.6). Catalysed by glutaryl-CoA dehydrogenase: GCDH (118615525).
L-2-Aminoadipate 6-semialdehyde <=> N6-(L-1,3-Dicarboxypropyl)-L-lysine. N6-(L-1,3-Dicarboxypropyl)-L-lysine + NAD+ + H2O <=> L-Glutamate + L-2-Aminoadipate 6-semialdehyde + NADH + H+ (R02313, EC 1.5.1.9). Catalysed by alpha-aminoadipic semialdehyde synthase: AASS (118619894).

This pathway is Biosynthesis of secondary metabolites - Molossus molossus (Pallas's mastiff bat).
KEGG pathway mmf01110
